SRR9274689.asm1 (Gibbons-Lab/2021_microbiome_course_data): Polyprenyl Metabolism
Organism: an organism or community that the file does not name
8 reactions and 4 genes.
The model file names no subsystems; reactions are grouped by the subsystem or pathway that their identifiers have in BiGG, VMH, KEGG or MetaCyc, so a group may be only a fragment of its pathway.

1. HMEDS
   2-C-methyl-D-erythritol 2,4-cyclodiphosphate + 2 Reduced ferredoxin -> 2 Oxidized ferredoxin + H2O + Hmbpp c  (cytosol)
   Genes: k141_215_19

2. HMEDR
   2 H+ + Hmbpp c + NADH -> H2O + Isopentenyl diphosphate + NAD+  (cytosol)
   Genes: k141_234_11

3. DCPDPS
   Farnesyl diphosphate + 7 Isopentenyl diphosphate -> (E,E,E,E,E,E,E,Z,Z) Decaprenyl diphosphate + 7 Diphosphate  (cytosol)
   MetaNetX MNXR97190

4. UDPDPS2
   (E,E,E,E,E,E,E,Z,Z) Decaprenyl diphosphate + Isopentenyl diphosphate + H+ -> Diphosphate + Undecaprenyl diphosphate  (cytosol)
   Genes: k141_268_8
   MetaNetX MNXR105053

5. Decaprenyl synthase, EC 2.5.1.91
   Farnesyl diphosphate + 7 Isopentenyl diphosphate -> All trans Decaprenyl diphosphate + 7 Diphosphate  (cytosol)
   Genes: k141_21_18 or k141_268_8
   Rhea 27802, 27803; KEGG R09249; MetaNetX MNXR97778

6. Undecaprenyl-diphosphate synthase
   All trans Decaprenyl diphosphate + Isopentenyl diphosphate + H+ -> Diphosphate + Undecaprenyl diphosphate  (cytosol)
   Genes: k141_268_8
   MetaNetX MNXR105052

7. IPDPUDCT
   Geranylgeranyl diphosphate + 7 Isopentenyl diphosphate + H+ -> 7 Diphosphate + Undecaprenyl diphosphate  (cytosol)
   Genes: k141_268_8

8. 2C-methyl-D-erythritol 2,4 cyclodiphosphate dehydratase
   2-C-methyl-D-erythritol 2,4-cyclodiphosphate + H+ -> 1-hydroxy-2-methyl-2-(E)-butenyl 4-diphosphate + H2O  (cytosol)
   Genes: k141_215_19
   MetaNetX MNXR101447